Pathway: Butanoate metabolism - Rhodococcus aetherivorans PSBB011
KEGG pathway raet00650
Organism: Rhodococcus aetherivorans PSBB011
Derived from the reference map by orthology, which does not show that the pathway is active here.
Only part of this genome's gene assignments is listed here.
Class: Metabolism > Carbohydrate metabolism

Reactions
- 4-Aminobutanoate <=> Succinate semialdehyde. 4-Aminobutanoate + 2-Oxoglutarate <=> Succinate semialdehyde + L-Glutamate (R01648, EC 2.6.1.19). Catalysed by 4-aminobutyrate aminotransferase / (S)-3-amino-2-methylpropionate transaminase / 5-aminovalerate transaminase: gabT (JQ505_03640).
- Pyruvate => (S)-2-Acetolactate. (S)-2-Acetolactate + CO2 <=> 2 Pyruvate (R00226, EC 2.2.1.6). Catalysed by acetolactate synthase I/III small subunit: ilvN (JQ505_14315).
- Pyruvate => Acetyl-CoA. 2 Reduced ferredoxin + Acetyl-CoA + CO2 + 2 H+ <=> 2 Oxidized ferredoxin + Pyruvate + CoA (R01196, EC 1.2.7.1, 1.2.7.11). Catalysed by 2-oxoglutarate/2-oxoacid ferredoxin oxidoreductase subunit beta: JQ505_05265; pyruvate-ferredoxin/flavodoxin oxidoreductase: nifJ (JQ505_06615).
- Butanal => Butanoyl-CoA. Butanal + CoA + NAD+ <=> Butanoyl-CoA + NADH + H+ (R01172, EC 1.2.1.10). Catalysed by acetaldehyde dehydrogenase / alcohol dehydrogenase: adhE (JQ505_16535).
